One subsystem of Enterobacter-Hormaechei (paromita98/RECONSTRUCTION-OF-GENOME-SCALE-METABOLIC-MODEL), a genome-scale metabolic model of Enterobacter hormaechei: 31 reactions and 7 genes.

1. NAD+ phosphohydrolase, EC 3.6.1.22
   H2O + NAD → 2 H+ + AMP + Nicotinamide ribonucleotide  (cytosol)
   Genes: NZ_CP035385_1_129073_128618 or NZ_CP035385_1_267231_268001 or NZ_CP035385_1_3602871_3603293 or NZ_CP035385_1_4313030_4312440

2. ATP:2'-deoxy-5-hydroxymethylcytidine-5'-diphosphate phosphotransferase, EC 2.7.4.6
   ATP + 2'-Deoxy-5-hydroxymethylcytidine-5'-diphosphate ⇌ ADP + 2'-Deoxy-5-hydroxymethylcytidine-5'-triphosphate  (cytosol)
   Genes: NZ_CP035385_1_3458865_3458437

3. ATP:UDP phosphotransferase, EC 2.7.4.6
   ATP + UDP ⇌ ADP + UTP  (cytosol)
   Genes: NZ_CP035385_1_3458865_3458437

4. Uridine triphosphate pyrophosphohydrolase, EC 3.6.1.9, 3.6.1.19
   H2O + UTP → PPi + 2 H+ + UMP  (cytosol)
   Genes: NZ_CP035385_1_129073_128618 or NZ_CP035385_1_3602871_3603293 or NZ_CP035385_1_4313030_4312440

5. FAD nucleotidohydrolase, EC 3.6.1.9, 3.6.1.19
   H2O + FAD → 2 H+ + AMP + FMN  (cytosol)
   Genes: NZ_CP035385_1_129073_128618 or NZ_CP035385_1_3602871_3603293 or NZ_CP035385_1_4313030_4312440

6. UDP-glucose glucophosphohydrolase, EC 3.6.1.9, 3.6.1.19
   H2O + UDP-glucose → 2 H+ + UMP + Glucose-1-phosphate  (cytosol)
   Genes: NZ_CP035385_1_129073_128618 or NZ_CP035385_1_3602871_3603293 or NZ_CP035385_1_4313030_4312440

7. ATP:GDP phosphotransferase, EC 2.7.4.6
   ATP + GDP ⇌ ADP + GTP  (cytosol)
   Genes: NZ_CP035385_1_3458865_3458437

8. ATP:nucleoside-diphosphate phosphotransferase, EC 2.7.4.6
   ATP + NDP ⇌ ADP + NTP  (cytosol)
   Genes: NZ_CP035385_1_3458865_3458437

9. GTP diphosphohydrolase (diphosphate-forming), EC 3.6.1.9, 3.6.1.19
   H2O + GTP → PPi + 2 H+ + GMP  (cytosol)
   Genes: NZ_CP035385_1_129073_128618 or NZ_CP035385_1_3602871_3603293 or NZ_CP035385_1_4313030_4312440

10. ATP:GMP phosphotransferase, EC 2.7.4.8
   H+ + ATP + GMP ⇌ ADP + GDP  (cytosol)
   Genes: NZ_CP035385_1_122656_122036

11. 3'-phosphoadenylyl-sulfate sulfohydrolase, EC 3.6.1.9, 3.6.1.19
   H2O + 3-phosphoadenylylsulfate → 2 H+ + Adenosine 3-5-bisphosphate + Sulfate  (cytosol)
   Genes: NZ_CP035385_1_129073_128618 or NZ_CP035385_1_3602871_3603293 or NZ_CP035385_1_4313030_4312440

12. ATP:CDP phosphotransferase, EC 2.7.4.6
   ATP + CDP ⇌ ADP + CTP  (cytosol)
   Genes: NZ_CP035385_1_3458865_3458437

13. ATP:IDP phosphotransferase, EC 2.7.4.6
   ATP + IDP ⇌ ADP + ITP  (cytosol)
   Genes: NZ_CP035385_1_3458865_3458437

14. Inosine 5'-triphosphate pyrophosphohydrolase, EC 3.6.1.9, 3.6.1.19
   H2O + ITP → PPi + 2 H+ + IMP  (cytosol)
   Genes: NZ_CP035385_1_129073_128618 or NZ_CP035385_1_3602871_3603293 or NZ_CP035385_1_4313030_4312440

15. N6-(1,2-dicarboxyethyl)AMP AMP-lyase (fumarate-forming), EC 4.3.2.2
   Adenylosuccinate ⇌ AMP + Fumarate  (cytosol)
   Genes: NZ_CP035385_1_1800037_1798673

16. 1-(5'-Phosphoribosyl)-5-amino-4-(N-succinocarboxamide)-imidazole AMP-lyase, EC 4.3.2.2
   SAICAR ⇌ H+ + Fumarate + AICAR  (cytosol)
   Genes: NZ_CP035385_1_1800037_1798673

17. ATP:dADP phosphotransferase, EC 2.7.4.6
   ATP + dADP ⇌ ADP + dATP  (cytosol)
   Genes: NZ_CP035385_1_3458865_3458437

18. ATP:dTDP phosphotransferase, EC 2.7.4.6
   ATP + dTDP ⇌ ADP + TTP  (cytosol)
   Genes: NZ_CP035385_1_3458865_3458437

19. ATP:dCDP phosphotransferase, EC 2.7.4.6
   ATP + dCDP ⇌ ADP + dCTP  (cytosol)
   Genes: NZ_CP035385_1_3458865_3458437

20. ATP:dUDP phosphotransferase, EC 2.7.4.6
   ATP + dUDP ⇌ ADP + dUTP  (cytosol)
   Genes: NZ_CP035385_1_3458865_3458437

21. dUTP nucleotidohydrolase, EC 3.6.1.9, 3.6.1.19
   H2O + dUTP → PPi + 2 H+ + dUMP  (cytosol)
   Genes: NZ_CP035385_1_129073_128618 or NZ_CP035385_1_3602871_3603293 or NZ_CP035385_1_4313030_4312440

22. XTP pyrophosphohydrolase, EC 3.6.1.9, 3.6.1.19
   H2O + XTP → PPi + 2 H+ + XMP  (cytosol)
   Genes: NZ_CP035385_1_129073_128618 or NZ_CP035385_1_3602871_3603293 or NZ_CP035385_1_4313030_4312440

23. Deamino-NAD+ nucleotidohydrolase, EC 3.6.1.22
   H2O + Deamido-NAD → 2 H+ + AMP + Nicotinate ribonucleotide  (cytosol)
   Genes: NZ_CP035385_1_129073_128618 or NZ_CP035385_1_267231_268001 or NZ_CP035385_1_3602871_3603293 or NZ_CP035385_1_4313030_4312440

24. Dephospho-CoA nucleotidohydrolase, EC 3.6.1.9, 3.6.1.19
   H2O + Dephospho-CoA → 2 H+ + AMP + Phosphopantetheine  (cytosol)
   Genes: NZ_CP035385_1_129073_128618 or NZ_CP035385_1_3602871_3603293 or NZ_CP035385_1_4313030_4312440

25. ATP:dIDP phosphotransferase, EC 2.7.4.6
   ATP + dIDP ⇌ ADP + dITP  (cytosol)
   Genes: NZ_CP035385_1_3458865_3458437

26. 2'-Deoxyinosine-5'-triphosphate pyrophosphohydrolase, EC 3.6.1.9, 3.6.1.19
   H2O + dITP → PPi + 2 H+ + dIMP  (cytosol)
   Genes: NZ_CP035385_1_129073_128618 or NZ_CP035385_1_3602871_3603293 or NZ_CP035385_1_4313030_4312440

27. Dinucleotide nucleotidohydrolase, EC 3.6.1.9, 3.6.1.19
   H2O + Dinucleotide → 2 Mononucleotide  (cytosol)
   Genes: NZ_CP035385_1_129073_128618 or NZ_CP035385_1_3602871_3603293 or NZ_CP035385_1_4313030_4312440

28. inosine triphosphate pyrophosphatase, EC 3.6.1.9, 3.6.1.19
   H2O + 6-Thioinosine-5'-triphosphate → PPi + H+ + 6-Thioinosine 5'-monophosphate  (cytosol)
   Genes: NZ_CP035385_1_129073_128618 or NZ_CP035385_1_3602871_3603293 or NZ_CP035385_1_4313030_4312440

29. 2'-Deoxyguanosine 5'-triphosphate diphosphohydrolase, EC 3.6.1.9, 3.6.1.19
   H2O + dGTP → PPi + 2 H+ + dGMP  (cytosol)
   Genes: NZ_CP035385_1_129073_128618 or NZ_CP035385_1_3602871_3603293 or NZ_CP035385_1_4313030_4312440

30. ATP:(d)GMP phosphotransferase, EC 2.7.4.8
   H+ + ATP + dGMP ⇌ ADP + dGDP  (cytosol)
   Genes: NZ_CP035385_1_122656_122036

31. ATP:dGDP phosphotransferase, EC 2.7.4.6
   ATP + dGDP ⇌ ADP + dGTP  (cytosol)
   Genes: NZ_CP035385_1_3458865_3458437

Subsystem: dZTP biosynthesis